Fructose and mannose metabolism in Escherichia coli O111:H- (strain 11128 / EHEC)
Subsystem of Path2Models BMID000000141459, a genome-scale metabolic model of Escherichia coli O111:H- (strain 11128 / EHEC). It holds 32 reactions and 69 genes.
The model assigns no subsystems; reactions are grouped by the KEGG pathway of their KEGG reaction, so a group may be only a fragment of its pathway. Arrows are two-way because the pipeline did not curate directions.

1. D-fructose-1,6-bisphosphate D-glyceraldehyde-3-phosphate-lyase (glycerone-phosphate-forming) (MNXR2184_i), EC 4.1.2.13
   D-fructofuranose 1,6-bisphosphate(4-) ⇌ D-glyceraldehyde 3-phosphate + glycerone phosphate  (intracellular)
   Genes: ECO111_2813 or ECO111_3661 or MetaCyc_GJCW_1968_MONOMER or MetaCyc_GJCW_2906_MONOMER or MetaCyc_GJCW_3792_MONOMER or MetaCyc_GJCW_4875_MONOMER

2. D-glyceraldehyde-3-phosphate aldose-ketose-isomerase (MNXR5115_i), EC 5.3.1.1
   glycerone phosphate ⇌ D-glyceraldehyde 3-phosphate  (intracellular)
   Genes: ECO111_4742 or MetaCyc_GJCW_4916_MONOMER

3. D-Fructose 1-phosphate D-glyceraldehyde-3-phosphate-lyase (MNXR2185_i), EC 4.1.2.13
   D-glyceraldehyde + glycerone phosphate ⇌ D-fructofuranose 1-phosphate(2-)  (intracellular)
   Genes: ECO111_2813 or ECO111_3661 or MetaCyc_GJCW_1968_MONOMER or MetaCyc_GJCW_3792_MONOMER or MetaCyc_GJCW_4875_MONOMER

4. Protein-N(pai)-phosphohistidine:sugar N(pai)-phosphotransferase (MNXR59461_i), EC 2.7.1.69
   2 H(+) + Protein histidine + D-fructofuranose 1-phosphate(2-) ⇌ beta-D-fructofuranose + Protein N(pi)-phospho-L-histidine  (intracellular)
   Genes: ECO111_2885 or ECO111_2887

5. Protein-N(pai)-phosphohistidine:sugar N(pai)-phosphotransferase (MNXR35750_i), EC 2.7.1.69
   2 H(+) + Protein histidine + D-sorbitol-6-phosphate ⇌ D-mannitol + Protein N(pi)-phospho-L-histidine  (intracellular)
   Genes: ECO111_3673 or ECO111_3674 or ECO111_4420

6. Protein-N(pai)-phosphohistidine:sugar N(pai)-phosphotransferase (MNXR15097_i), EC 2.7.1.69
   2 H(+) + D-mannopyranose 6-phosphate(2-) + Protein histidine ⇌ D-mannopyranose + Protein N(pi)-phospho-L-histidine  (intracellular)
   Genes: ECO111_2324 or ECO111_2325 or ECO111_2326 or ECO111_3679 or ECO111_3680 or ECO111_3681 or ECO111_3682

7. Protein-N(pai)-phosphohistidine:sugar N(pai)-phosphotransferase (MNXR16296_i), EC 2.7.1.69
   2 H(+) + D-glucitol 6-phosphate + Protein histidine ⇌ D-glucitol + Protein N(pi)-phospho-L-histidine  (intracellular)
   Genes: ECO111_3420 or ECO111_3421 or ECO111_3422

8. Protein-N(pai)-phosphohistidine:sugar N(pai)-phosphotransferase (MNXR59594_i), EC 2.7.1.69
   2 H(+) + Protein histidine + L-sorbose 1-phosphate ⇌ L-sorbopyranose + Protein N(pi)-phospho-L-histidine  (intracellular)
   Genes: ECO111_4835 or ECO111_4836 or ECO111_4837 or ECO111_4838

9. ATP:D-mannose 6-phosphotransferase (MNXR2949_i), EC 2.7.1.1, 2.7.1.7
   H(+) + D-mannopyranose 6-phosphate(2-) + ADP ⇌ D-mannopyranose + ATP  (intracellular)
   Genes: ECO111_2324 or ECO111_2325 or ECO111_2326 or ECO111_3679 or ECO111_3680 or ECO111_3681 or ECO111_3682

10. alpha-D-Glucose aldose-ketose-isomerase (MNXR59201_i), EC 5.3.1.5
   alpha-D-glucose ⇌ beta-D-fructofuranose  (intracellular)
   Genes: ECO111_4385

11. ATP:D-fructose 6-phosphotransferase (MNXR35952_i), EC 2.7.1.1, 2.7.1.4
   H(+) + ADP + beta-D-fructofuranose 6-phosphate(2-) ⇌ beta-D-fructofuranose + ATP  (intracellular)
   Genes: ECO111_0424 or MetaCyc_GJCW_434_MONOMER

12. ATP:D-fructose 1-phosphotransferase (MNXR20480_i), EC 2.7.1.3
   H(+) + ADP + D-fructofuranose 1-phosphate(2-) ⇌ beta-D-fructofuranose + ATP  (intracellular)
   Genes: ECO111_2885 or ECO111_2887

13. ATP:D-fructose-1-phosphate 6-phosphotransferase (MNXR2301_i), EC 2.7.1.56
   H(+) + D-fructofuranose 1,6-bisphosphate(4-) + ADP ⇌ ATP + D-fructofuranose 1-phosphate(2-)  (intracellular)
   Genes: ECO111_2886 or MetaCyc_GJCW_2979_MONOMER

14. L-Rhamnulose-1-phosphate lactaldehyde-lyase (MNXR4634_i), EC 4.1.2.19
   (S)-lactaldehyde + glycerone phosphate ⇌ L-rhamnulose 1-phosphate(2-)  (intracellular)
   Genes: ECO111_4726 or MetaCyc_GJCW_4900_MONOMER

15. ATP:L-rhamnulose 1-phosphotransferase (MNXR4631_i), EC 2.7.1.5
   H(+) + L-rhamnulose 1-phosphate(2-) + ADP ⇌ L-rhamnulose + ATP  (intracellular)
   Genes: ECO111_4728 or MetaCyc_GJCW_4902_MONOMER

16. L-Rhamnose ketol-isomerase (MNXR4630_i), EC 5.3.1.14
   L-rhamnulose ⇌ L-rhamnopyranose  (intracellular)
   Genes: ECO111_4727 or MetaCyc_GJCW_4901_MONOMER

17. R02438 (MNXR15054_i)
   L-rhamnofuranose ⇌ L-rhamnopyranose  (intracellular)

18. L-Fuculose-1-phosphate lactaldehyde-lyase (MNXR2194_i), EC 4.1.2.17
   (S)-lactaldehyde + glycerone phosphate ⇌ L-fuculose 1-phosphate(2-)  (intracellular)
   Genes: ECO111_3525 or MetaCyc_GJCW_3645_MONOMER

19. ATP:L-fuculose 1-phosphotransferase (MNXR2193_i), EC 2.7.1.51
   H(+) + L-fuculose 1-phosphate(2-) + ADP ⇌ L-fuculose + ATP  (intracellular)
   Genes: ECO111_3528 or MetaCyc_GJCW_3648_MONOMER

20. L-fucose aldose-ketose-isomerase (MNXR2192_i), EC 5.3.1.25, 5.3.1.3
   L-fuculose ⇌ L-fucose  (intracellular)
   Genes: ECO111_3527 or MetaCyc_GJCW_3647_MONOMER

21. ATP:D-fructose-6-phosphate 1-phosphotransferase (MNXR39694_i), EC 2.7.1.11
   H(+) + D-fructofuranose 1,6-bisphosphate(4-) + ADP ⇌ ATP + beta-D-fructofuranose 6-phosphate(2-)  (intracellular)
   Genes: ECO111_2233 or ECO111_4739 or ECO111_4748 or ECO111_5117 or MetaCyc_GJCW_2296_MONOMER or MetaCyc_GJCW_4913_MONOMER

22. D-Fructose-1,6-bisphosphate 1-phosphohydrolase (MNXR39683_i), EC 3.1.3.11
   H2O + D-fructofuranose 1,6-bisphosphate(4-) ⇌ beta-D-fructofuranose 6-phosphate(2-) + phosphate  (intracellular)
   Genes: ECO111_4748 or ECO111_5117 or ECO111_2233 or ECO111_4739 or MetaCyc_GJCW_4922_MONOMER or MetaCyc_GJCW_5314_MONOMER

23. D-Mannitol-1-phosphate:NAD+ 5-oxidoreductase (MNXR35749_i), EC 1.1.1.140, 1.1.1.17
   H(+) + NADH(2-) + beta-D-fructofuranose 6-phosphate(2-) ⇌ NAD(+) + D-sorbitol-6-phosphate  (intracellular)
   Genes: ECO111_4421 or MetaCyc_GJCW_3542_MONOMER or MetaCyc_GJCW_5028_MONOMER

24. D-sorbitol-6-phosphate:NAD 2-oxidoreductase (MNXR36195_i), EC 1.1.1.140
   H(+) + NADH(2-) + beta-D-fructofuranose 6-phosphate(2-) ⇌ D-glucitol 6-phosphate + NAD(+)  (intracellular)
   Genes: ECO111_3423 or ECO111_4839

25. D-mannose-6-phosphate aldose-ketose-isomerase (MNXR35641_i), EC 5.3.1.8
   beta-D-fructofuranose 6-phosphate(2-) ⇌ D-mannopyranose 6-phosphate(2-)  (intracellular)
   Genes: ECO111_2082 or MetaCyc_GJCW_2141_MONOMER

26. D-mannose 6-phosphate 1,6-phosphomutase (MNXR4351_i), EC 5.4.2.8
   alpha-D-mannose 1-phosphate(2-) ⇌ D-mannopyranose 6-phosphate(2-)  (intracellular)
   Genes: ECO111_2762 or MetaCyc_GJCW_2851_MONOMER

27. diphosphate:D-fructose-6-phosphate 1-phosphotransferase (MNXR39690_i), EC 2.7.1.90
   H(+) + D-fructofuranose 1,6-bisphosphate(4-) + phosphate ⇌ diphosphate(3-) + beta-D-fructofuranose 6-phosphate(2-)  (intracellular)
   Genes: ECO111_2233 or ECO111_4739 or ECO111_4748 or ECO111_5117 or MetaCyc_GJCW_2296_MONOMER or MetaCyc_GJCW_4913_MONOMER

28. GTP:alpha-D-mannose-1-phosphate guanylyltransferase (MNXR3412_i), EC 2.7.7.13
   H(+) + GTP + alpha-D-mannose 1-phosphate(2-) ⇌ diphosphate(3-) + GDP-alpha-D-mannose  (intracellular)
   Genes: ECO111_2763 or MetaCyc_GJCW_2852_MONOMER

29. GDP-mannose 4,6-hydro-lyase (GDP-4-dehydro-6-deoxy-D-mannose-forming) (MNXR2783_i), EC 4.2.1.47
   H2O + GDP-4-dehydro-6-deoxy-alpha-D-mannose(2-) ⇌ GDP-alpha-D-mannose  (intracellular)
   Genes: ECO111_2765 or MetaCyc_GJCW_2854_MONOMER or MetaCyc_GJCW_2861_MONOMER

30. GDP:D-mannose-1-phosphate guanylyltransferase (MNXR55693_i), EC 2.7.7.22
   H(+) + GDP-alpha-D-mannose + phosphate ⇌ H(+) + GDP(2-) + alpha-D-mannose 1-phosphate(2-)  (intracellular)
   Genes: ECO111_2763 or MetaCyc_GJCW_2852_MONOMER

31. GDP-L-fucose:NADP+ 4-oxidoreductase (3,5-epimerizing) (MNXR2597_i), EC 1.1.1.271
   H(+) + GDP-4-dehydro-6-deoxy-alpha-D-mannose(2-) + NADPH ⇌ GDP-beta-L-fucose(2-) + NADP(+)  (intracellular)
   Genes: ECO111_2761 or MetaCyc_GJCW_2850_MONOMER

32. alpha-D-mannosyl-3-phosphoglycerate phosphohydrolase (MNXR7333_i), EC 3.1.3.70
   2-(alpha-D-mannosyl)-D-glycerate + phosphate ⇌ 2-(alpha-D-mannosyl)-3-phosphonatoglycerate(3-) + H2O  (intracellular)
   Genes: ECO111_2536

Genes: ECO111_2813, ECO111_3661, MetaCyc_GJCW_1968_MONOMER, MetaCyc_GJCW_2906_MONOMER, MetaCyc_GJCW_3792_MONOMER, MetaCyc_GJCW_4875_MONOMER, ECO111_4742, MetaCyc_GJCW_4916_MONOMER, ECO111_2233, ECO111_4739, ECO111_4748, ECO111_5117, MetaCyc_GJCW_2296_MONOMER, MetaCyc_GJCW_4913_MONOMER, MetaCyc_GJCW_4922_MONOMER, MetaCyc_GJCW_5314_MONOMER, ECO111_2885, ECO111_2887, ECO111_4385, ECO111_3673, ECO111_3674, ECO111_4420, ECO111_2324, ECO111_2325, ECO111_2326, ECO111_3679, ECO111_3680, ECO111_3681, ECO111_3682, ECO111_0424, MetaCyc_GJCW_434_MONOMER, ECO111_4421, MetaCyc_GJCW_3542_MONOMER, MetaCyc_GJCW_5028_MONOMER, ECO111_2082, MetaCyc_GJCW_2141_MONOMER, ECO111_2762, MetaCyc_GJCW_2851_MONOMER, ECO111_2761, MetaCyc_GJCW_2850_MONOMER, ECO111_2765, MetaCyc_GJCW_2854_MONOMER, MetaCyc_GJCW_2861_MONOMER, ECO111_2763, MetaCyc_GJCW_2852_MONOMER, ECO111_3423, ECO111_4839, ECO111_3420, ECO111_3421, ECO111_3422, ECO111_2886, MetaCyc_GJCW_2979_MONOMER, ECO111_4727, MetaCyc_GJCW_4901_MONOMER, ECO111_4728, MetaCyc_GJCW_4902_MONOMER, ECO111_4726, MetaCyc_GJCW_4900_MONOMER, ECO111_3528, MetaCyc_GJCW_3648_MONOMER, ECO111_3525, MetaCyc_GJCW_3645_MONOMER, ECO111_4835, ECO111_4836, ECO111_4837, ECO111_4838, ECO111_3527, MetaCyc_GJCW_3647_MONOMER, ECO111_2536